Metabolic pathways - Gordonia amarae (part 2 of 9)
KEGG pathway gam01100
Organism: Gordonia amarae (Prokaryotes > Bacteria > Actinomycetota > Gordonia)
Projected from a reference pathway through KEGG orthologs, so not all of it need apply to this organism.
Only part of this genome's gene assignments is listed here.

## De novo purine biosynthesis, PRPP + glutamine => IMP (module M00048, complete in this genome)
3. 5'-Phosphoribosylglycinamide <=> 5'-Phosphoribosyl-N-formylglycinamide. 10-Formyltetrahydrofolate + 5'-Phosphoribosylglycinamide <=> Tetrahydrofolate + 5'-Phosphoribosyl-N-formylglycinamide (R04325, EC 2.1.2.2). Catalysed by phosphoribosylglycinamide formyltransferase 1: GII34_04810.
4. 5'-Phosphoribosyl-N-formylglycinamide <=> 2-(Formamido)-N1-(5'-phosphoribosyl)acetamidine. ATP + 5'-Phosphoribosyl-N-formylglycinamide + L-Glutamine + H2O <=> ADP + Orthophosphate + 2-(Formamido)-N1-(5'-phosphoribosyl)acetamidine + L-Glutamate (R04463, EC 6.3.5.3). Catalysed by phosphoribosylformylglycinamidine synthase subunit PurS: purS (GII34_03245); phosphoribosylformylglycinamidine synthase subunit PurQ / glutaminase: purQ (GII34_03250); phosphoribosylformylglycinamidine synthase subunit PurL: purL (GII34_18705).
5. 2-(Formamido)-N1-(5'-phosphoribosyl)acetamidine <=> Aminoimidazole ribotide. ATP + 2-(Formamido)-N1-(5'-phosphoribosyl)acetamidine <=> ADP + Orthophosphate + Aminoimidazole ribotide (R04208, EC 6.3.3.1). Catalysed by phosphoribosylformylglycinamidine cyclo-ligase: GII34_05305.
6. Aminoimidazole ribotide <=> 5-Carboxyamino-1-(5-phospho-D-ribosyl)imidazole. ATP + Aminoimidazole ribotide + HCO3- <=> ADP + Orthophosphate + 5-Carboxyamino-1-(5-phospho-D-ribosyl)imidazole (R07404, EC 6.3.4.18). Catalysed by 5-(carboxyamino)imidazole ribonucleotide synthase: GII34_08190.
7. 5-Carboxyamino-1-(5-phospho-D-ribosyl)imidazole <=> 1-(5-Phospho-D-ribosyl)-5-amino-4-imidazolecarboxylate (R07405, EC 5.4.99.18). Catalysed by 5-(carboxyamino)imidazole ribonucleotide mutase: purE (GII34_08195).
8. 1-(5-Phospho-D-ribosyl)-5-amino-4-imidazolecarboxylate <=> 1-(5'-Phosphoribosyl)-5-amino-4-(N-succinocarboxamide)-imidazole. ATP + 1-(5-Phospho-D-ribosyl)-5-amino-4-imidazolecarboxylate + L-Aspartate <=> ADP + Orthophosphate + 1-(5'-Phosphoribosyl)-5-amino-4-(N-succinocarboxamide)-imidazole (R04591, EC 6.3.2.6). Catalysed by phosphoribosylaminoimidazole-succinocarboxamide synthase: GII34_03215.
9. 1-(5'-Phosphoribosyl)-5-amino-4-(N-succinocarboxamide)-imidazole <=> 1-(5'-Phosphoribosyl)-5-amino-4-imidazolecarboxamide. 1-(5'-Phosphoribosyl)-5-amino-4-(N-succinocarboxamide)-imidazole <=> Fumarate + 1-(5'-Phosphoribosyl)-5-amino-4-imidazolecarboxamide (R04559, EC 4.3.2.2). Catalysed by adenylosuccinate lyase: GII34_03200.
10. 1-(5'-Phosphoribosyl)-5-amino-4-imidazolecarboxamide <=> 1-(5'-Phosphoribosyl)-5-formamido-4-imidazolecarboxamide. 10-Formyltetrahydrofolate + 1-(5'-Phosphoribosyl)-5-amino-4-imidazolecarboxamide <=> Tetrahydrofolate + 1-(5'-Phosphoribosyl)-5-formamido-4-imidazolecarboxamide (R04560, EC 2.1.2.3). Catalysed by phosphoribosylaminoimidazolecarboxamide formyltransferase / IMP cyclohydrolase: purH (GII34_04815).
11. 1-(5'-Phosphoribosyl)-5-formamido-4-imidazolecarboxamide <=> IMP. IMP + H2O <=> 1-(5'-Phosphoribosyl)-5-formamido-4-imidazolecarboxamide (R01127, EC 3.5.4.10). Catalysed by phosphoribosylaminoimidazolecarboxamide formyltransferase / IMP cyclohydrolase: purH.

## Glycolysis (Embden-Meyerhof pathway), glucose => pyruvate (module M00001, complete in this genome)
1. alpha-D-Glucose <=> alpha-D-Glucose 6-phosphate. ATP + alpha-D-Glucose <=> ADP + alpha-D-Glucose 6-phosphate (R01786, EC 2.7.1.2). Catalysed by glucokinase: GII34_14440. Alternatively: Polyphosphate + alpha-D-Glucose <=> Polyphosphate + alpha-D-Glucose 6-phosphate (R02189, EC 2.7.1.63). Catalysed by polyphosphate glucokinase: GII34_10430.
2. alpha-D-Glucose 6-phosphate <=> D-Fructose 6-phosphate. Reaction R13199 (GII34_06130), as in step 9 of module M00004.
3. D-Fructose 6-phosphate <=> D-Fructose 1,6-bisphosphate. ATP + D-Fructose 6-phosphate <=> ADP + D-Fructose 1,6-bisphosphate (R00756, EC 2.7.1.11). Catalysed by 6-phosphofructokinase 2: GII34_21755; ATP-dependent phosphofructokinase / diphosphate-dependent phosphofructokinase: GII34_15630.
4. D-Fructose 1,6-bisphosphate <=> Glycerone phosphate + D-Glyceraldehyde 3-phosphate (R01068, EC 4.1.2.13). Catalysed by fructose-bisphosphate aldolase, class II: fbaA (GII34_19230).
5. Glycerone phosphate <=> D-Glyceraldehyde 3-phosphate. D-Glyceraldehyde 3-phosphate <=> Glycerone phosphate (R01015, EC 5.3.1.1). Catalysed by triosephosphate isomerase (TIM): GII34_12450.
6. D-Glyceraldehyde 3-phosphate <=> 3-Phospho-D-glyceroyl phosphate. D-Glyceraldehyde 3-phosphate + Orthophosphate + NAD+ <=> 3-Phospho-D-glyceroyl phosphate + NADH + H+ (R01061, EC 1.2.1.12). Catalysed by glyceraldehyde 3-phosphate dehydrogenase (phosphorylating): gap (GII34_12460).
7. 3-Phospho-D-glyceroyl phosphate <=> 3-Phospho-D-glycerate. ATP + 3-Phospho-D-glycerate <=> ADP + 3-Phospho-D-glyceroyl phosphate (R01512, EC 2.7.2.3). Catalysed by phosphoglycerate kinase: pgk (GII34_12455).
8. 3-Phospho-D-glycerate <=> 2-Phospho-D-glycerate. 2-Phospho-D-glycerate <=> 3-Phospho-D-glycerate (R01518, EC 5.4.2.11). Catalysed by 2,3-bisphosphoglycerate-dependent phosphoglycerate mutase: GII34_03820.
9. 2-Phospho-D-glycerate <=> Phosphoenolpyruvate. 2-Phospho-D-glycerate <=> Phosphoenolpyruvate + H2O (R00658, EC 4.2.1.11). Catalysed by enolase 1/2/3: GII34_06875.
10. Phosphoenolpyruvate <=> Pyruvate. ATP + Pyruvate <=> ADP + Phosphoenolpyruvate (R00200, EC 2.7.1.40). Catalysed by pyruvate kinase: pyk (GII34_13940).

## Histidine biosynthesis, PRPP => histidine (module M00026, complete in this genome)
1. 5-Phospho-alpha-D-ribose 1-diphosphate <=> 1-(5-Phospho-D-ribosyl)-ATP. 1-(5-Phospho-D-ribosyl)-ATP + Diphosphate <=> ATP + 5-Phospho-alpha-D-ribose 1-diphosphate (R01071, EC 2.4.2.17). Catalysed by ATP phosphoribosyltransferase: GII34_11840.
2. 1-(5-Phospho-D-ribosyl)-ATP <=> Phosphoribosyl-AMP. 1-(5-Phospho-D-ribosyl)-ATP + H2O <=> Phosphoribosyl-AMP + Diphosphate (R04035, EC 3.6.1.31). Catalysed by phosphoribosyl-ATP pyrophosphohydrolase: GII34_11845.
3. Phosphoribosyl-AMP <=> 5-(5-Phospho-D-ribosylaminoformimino)-1-(5-phosphoribosyl)-imidazole-4-carboxamide. Phosphoribosyl-AMP + H2O <=> 5-(5-Phospho-D-ribosylaminoformimino)-1-(5-phosphoribosyl)-imidazole-4-carboxamide (R04037, EC 3.5.4.19). Catalysed by phosphoribosyl-AMP cyclohydrolase: hisI (GII34_13990).
4. 5-(5-Phospho-D-ribosylaminoformimino)-1-(5-phosphoribosyl)-imidazole-4-carboxamide <=> N-(5'-Phospho-D-1'-ribulosylformimino)-5-amino-1-(5''-phospho-D-ribosyl)-4-imidazolecarboxamide (R04640, EC 5.3.1.16). Catalysed by phosphoribosyl isomerase A: priA (GII34_14005).
5. N-(5'-Phospho-D-1'-ribulosylformimino)-5-amino-1-(5''-phospho-D-ribosyl)-4-imidazolecarboxamide <=> D-erythro-1-(Imidazol-4-yl)glycerol 3-phosphate. N-(5'-Phospho-D-1'-ribulosylformimino)-5-amino-1-(5''-phospho-D-ribosyl)-4-imidazolecarboxamide + L-Glutamine <=> D-erythro-1-(Imidazol-4-yl)glycerol 3-phosphate + 1-(5'-Phosphoribosyl)-5-amino-4-imidazolecarboxamide + L-Glutamate (R04558, EC 4.3.2.10). Catalysed by imidazole glycerol-phosphate synthase subunit HisF: hisF (GII34_13995); imidazole glycerol-phosphate synthase subunit HisH: hisH (GII34_14015).
6. D-erythro-1-(Imidazol-4-yl)glycerol 3-phosphate <=> 3-(Imidazol-4-yl)-2-oxopropyl phosphate. D-erythro-1-(Imidazol-4-yl)glycerol 3-phosphate <=> 3-(Imidazol-4-yl)-2-oxopropyl phosphate + H2O (R03457, EC 4.2.1.19). Catalysed by imidazoleglycerol-phosphate dehydratase: hisB (GII34_14020).
7. 3-(Imidazol-4-yl)-2-oxopropyl phosphate <=> L-Histidinol phosphate. L-Histidinol phosphate + 2-Oxoglutarate <=> 3-(Imidazol-4-yl)-2-oxopropyl phosphate + L-Glutamate (R03243, EC 2.6.1.9). Catalysed by histidinol-phosphate aminotransferase: GII34_14025, GII34_14800, hisC (GII34_21725).
8. L-Histidinol phosphate <=> L-Histidinol. L-Histidinol phosphate + H2O <=> L-Histidinol + Orthophosphate (R03013, EC 3.1.3.15). Catalysed by histidinol-phosphatase: hisN (GII34_16900).
9. L-Histidinol <=> L-Histidinal. L-Histidinol + NAD+ <=> L-Histidinal + NADH + H+ (R03012, EC 1.1.1.23). Catalysed by histidinol dehydrogenase: hisD (GII34_14030).
10. L-Histidinal <=> L-Histidine. L-Histidinal + H2O + NAD+ <=> L-Histidine + NADH + H+ (R01163, EC 1.1.1.23). Catalysed by histidinol dehydrogenase: hisD.

## Lysine biosynthesis, succinyl-DAP pathway, aspartate => lysine (module M00016, complete in this genome)
1. L-Aspartate <=> 4-Phospho-L-aspartate. ATP + L-Aspartate <=> ADP + 4-Phospho-L-aspartate (R00480, EC 2.7.2.4). Catalysed by aspartate kinase: GII34_21170.
2. 4-Phospho-L-aspartate <=> L-Aspartate 4-semialdehyde. L-Aspartate 4-semialdehyde + Orthophosphate + NADP+ <=> 4-Phospho-L-aspartate + NADPH + H+ (R02291, EC 1.2.1.11). Catalysed by aspartate-semialdehyde dehydrogenase: GII34_21165.
3. L-Aspartate 4-semialdehyde <=> (2S,4S)-4-Hydroxy-2,3,4,5-tetrahydrodipicolinate. L-Aspartate 4-semialdehyde + Pyruvate <=> (2S,4S)-4-Hydroxy-2,3,4,5-tetrahydrodipicolinate + H2O (R10147, EC 4.3.3.7). Catalysed by 4-hydroxy-tetrahydrodipicolinate synthase: dapA (GII34_10160), dapA (GII34_12520).
4. (2S,4S)-4-Hydroxy-2,3,4,5-tetrahydrodipicolinate <=> 2,3,4,5-Tetrahydrodipicolinate. 2,3,4,5-Tetrahydrodipicolinate + NAD+ + H2O <=> (2S,4S)-4-Hydroxy-2,3,4,5-tetrahydrodipicolinate + NADH + H+ (R04198, EC 1.17.1.8). Catalysed by 4-hydroxy-tetrahydrodipicolinate reductase: GII34_03580, GII34_10095. Alternatively: 2,3,4,5-Tetrahydrodipicolinate + NADP+ + H2O <=> (2S,4S)-4-Hydroxy-2,3,4,5-tetrahydrodipicolinate + NADPH + H+ (R04199, EC 1.17.1.8). Catalysed by 4-hydroxy-tetrahydrodipicolinate reductase: GII34_03580, GII34_10095.
5. 2,3,4,5-Tetrahydrodipicolinate <=> N-Succinyl-2-L-amino-6-oxoheptanedioate. Succinyl-CoA + 2,3,4,5-Tetrahydrodipicolinate + H2O <=> CoA + N-Succinyl-2-L-amino-6-oxoheptanedioate (R04365, EC 2.3.1.117). Catalysed by 2,3,4,5-tetrahydropyridine-2,6-dicarboxylate N-succinyltransferase: dapD (GII34_16095).
6. N-Succinyl-2-L-amino-6-oxoheptanedioate <=> N-Succinyl-LL-2,6-diaminoheptanedioate. N-Succinyl-LL-2,6-diaminoheptanedioate + 2-Oxoglutarate <=> N-Succinyl-2-L-amino-6-oxoheptanedioate + L-Glutamate (R04475, EC 2.6.1.17). Catalysed by acetylornithine/N-succinyldiaminopimelate aminotransferase: GII34_13485; N-succinyldiaminopimelate aminotransferase: GII34_05780.
7. N-Succinyl-LL-2,6-diaminoheptanedioate <=> LL-2,6-Diaminoheptanedioate. N-Succinyl-LL-2,6-diaminoheptanedioate + H2O <=> Succinate + LL-2,6-Diaminoheptanedioate (R02734, EC 3.5.1.18). Catalysed by succinyl-diaminopimelate desuccinylase: GII34_16090.
8. LL-2,6-Diaminoheptanedioate <=> meso-2,6-Diaminoheptanedioate (R02735, EC 5.1.1.7). Catalysed by diaminopimelate epimerase: GII34_10270.
9. meso-2,6-Diaminoheptanedioate <=> L-Lysine. meso-2,6-Diaminoheptanedioate <=> L-Lysine + CO2 (R00451, EC 4.1.1.20). Catalysed by diaminopimelate decarboxylase: lysA (GII34_08530).

## Methionine biosynthesis, aspartate => homoserine => methionine (module M00017, complete in this genome)
1. L-Aspartate <=> 4-Phospho-L-aspartate. Reaction R00480 (GII34_21170), as in step 1 of module M00016.
2. 4-Phospho-L-aspartate <=> L-Aspartate 4-semialdehyde. Reaction R02291 (GII34_21165), as in step 2 of module M00016.
3. L-Aspartate 4-semialdehyde <=> L-Homoserine. L-Homoserine + NAD+ <=> L-Aspartate 4-semialdehyde + NADH + H+ (R01773, EC 1.1.1.3). Catalysed by homoserine dehydrogenase: GII34_08535. Alternatively: L-Homoserine + NADP+ <=> L-Aspartate 4-semialdehyde + NADPH + H+ (R01775, EC 1.1.1.3). Catalysed by homoserine dehydrogenase: GII34_08535.
4. L-Homoserine <=> O-Succinyl-L-homoserine. Succinyl-CoA + L-Homoserine <=> CoA + O-Succinyl-L-homoserine (R01777, EC 2.3.1.46). Catalysed by homoserine O-acetyltransferase/O-succinyltransferase: GII34_07815, GII34_07820.
5. O-Succinyl-L-homoserine <=> L-Cystathionine. O-Succinyl-L-homoserine + L-Cysteine <=> L-Cystathionine + Succinate (R03260, EC 2.5.1.48). Catalysed by cystathionine gamma-synthase: GII34_07030.
6. From the product of step 3: L-Homoserine <=> O-Phospho-L-homoserine. ATP + L-Homoserine <=> ADP + O-Phospho-L-homoserine (R01771, EC 2.7.1.39). Catalysed by homoserine kinase: GII34_08545.
7. O-Phospho-L-homoserine <=> L-Cystathionine. Reaction R13363.
8. L-Cystathionine <=> L-Homocysteine. L-Cystathionine + H2O <=> L-Homocysteine + Ammonia + Pyruvate (R01286, EC 4.4.1.13). Catalysed by cysteine-S-conjugate beta-lyase: GII34_00490.
9. L-Homocysteine <=> L-Methionine. 5-Methyltetrahydrofolate + L-Homocysteine <=> Tetrahydrofolate + L-Methionine (R00946, EC 2.1.1.13). Catalysed by 5-methyltetrahydrofolate--homocysteine methyltransferase: metH (GII34_11875). Alternatively: 5-Methyltetrahydropteroyltri-L-glutamate + L-Homocysteine <=> Tetrahydropteroyltri-L-glutamate + L-Methionine (R04405, EC 2.1.1.14). Catalysed by 5-methyltetrahydropteroyltriglutamate--homocysteine methyltransferase: metE (GII34_08075).

## Meromycolic acid biosynthesis, initiation and elongation FAS II (KasA) (module M00885, complete in this genome)
1. Acetyl-CoA <=> Malonyl-CoA. ATP + Acetyl-CoA + HCO3- <=> ADP + Orthophosphate + Malonyl-CoA (R00742, EC 6.4.1.2). Catalysed by acetyl-CoA/propionyl-CoA/long-chain acyl-CoA carboxylase, biotin carboxylase, biotin carboxyl carrier protein: GII34_08105; acetyl-CoA/propionyl-CoA carboxylase carboxyl transferase subunit: GII34_14925.
2. Malonyl-CoA + Acyl-carrier protein <=> Malonyl-[acyl-carrier protein]. Malonyl-CoA + Acyl-carrier protein <=> CoA + Malonyl-[acyl-carrier protein] (R01626, EC 2.3.1.39, 2.3.1.-). Catalysed by [acyl-carrier-protein] S-malonyltransferase: GII34_14910, GII34_20775; fatty acid synthase, bacteria type: GII34_08965.
3. Long-chain acyl-CoA + Malonyl-[acyl-carrier protein] => Long-chain 3-oxoacyl-[acyl-carrier protein]. Long-chain acyl-CoA + Malonyl-[acyl-carrier protein] <=> Long-chain 3-oxoacyl-[acyl-carrier protein] + CoA + CO2 (R13257, EC 2.3.1.301). Catalysed by mycobacterial beta-ketoacyl-[acyl-carrier protein] synthase III: fabH (GII34_06710), fabH (GII34_10700).
4. From the product of step 2: Long-chain acyl-[acyl-carrier protein] + Malonyl-[acyl-carrier protein] => Long-chain 3-oxoacyl-[acyl-carrier protein]. Long-chain acyl-[acyl-carrier protein] + Malonyl-[acyl-carrier protein] <=> Long-chain 3-oxoacyl-[acyl-carrier protein] + CO2 + Acyl-carrier protein (R13258, EC 2.3.1.293). Catalysed by meromycolic acid 3-oxoacyl-[acyl-carrier protein] synthase I: GII34_14920.
5. Long-chain 3-oxoacyl-[acyl-carrier protein] => Long-chain (3R)-3-hydroxyacyl-[acyl-carrier protein]. Long-chain (3R)-3-hydroxyacyl-[acyl-carrier protein] + NADP+ <=> Long-chain 3-oxoacyl-[acyl-carrier protein] + NADPH + H+ (R13259, EC 1.1.1.-). Catalysed by meromycolic acid 3-oxoacyl-[acyl-carrier protein] reductase: GII34_12135.
6. Long-chain (3R)-3-hydroxyacyl-[acyl-carrier protein] => Long-chain trans-2-enoyl-[acyl-carrier protein]. Reaction R13260.
7. Long-chain trans-2-enoyl-[acyl-carrier protein] => Long-chain acyl-[acyl-carrier protein]. Long-chain acyl-[acyl-carrier protein] + NAD+ <=> Long-chain trans-2-enoyl-[acyl-carrier protein] + NADH + H+ (R13261, EC 1.3.1.118). Catalysed by meromycolic acid enoyl-[acyl-carrier protein] reductase: fabI (GII34_12130).
8. From the product of step 2: Very-long-chain acyl-[acyl-carrier protein] + Malonyl-[acyl-carrier protein] => Very-long-chain 3-oxoacyl-[acyl-carrier protein]. Very-long-chain acyl-[acyl-carrier protein] + Malonyl-[acyl-carrier protein] <=> Very-long-chain 3-oxoacyl-[acyl-carrier protein] + CO2 + Acyl-carrier protein (R13262, EC 2.3.1.293). Catalysed by meromycolic acid 3-oxoacyl-[acyl-carrier protein] synthase I: GII34_14920.
9. Very-long-chain 3-oxoacyl-[acyl-carrier protein] => Very-long-chain (3R)-3-hydroxyacyl-[acyl-carrier protein]. Very-long-chain (3R)-3-hydroxyacyl-[acyl-carrier protein] + NADP+ <=> Very-long-chain 3-oxoacyl-[acyl-carrier protein] + NADPH + H+ (R13263, EC 1.1.1.-). Catalysed by meromycolic acid 3-oxoacyl-[acyl-carrier protein] reductase: GII34_12135.
10. Very-long-chain (3R)-3-hydroxyacyl-[acyl-carrier protein] => Very-long-chain trans-2-enoyl-[acyl-carrier protein]. Reaction R13264.
11. Very-long-chain trans-2-enoyl-[acyl-carrier protein] => Very-long-chain acyl-[acyl-carrier protein]. Very-long-chain acyl-[acyl-carrier protein] + NAD+ <=> Very-long-chain trans-2-enoyl-[acyl-carrier protein] + NADH + H+ (R13265, EC 1.3.1.118). Catalysed by meromycolic acid enoyl-[acyl-carrier protein] reductase: fabI.
12. From the product of step 2: Ultra-long-chain mono-unsaturated acyl-[acyl-carrier protein] + Malonyl-[acyl-carrier protein] <=> Ultra-long-chain mono-unsaturated 3-oxo-fatty acyl-[acyl-carrier protein]. Ultra-long-chain mono-unsaturated acyl-[acyl-carrier protein] + Malonyl-[acyl-carrier protein] <=> Ultra-long-chain mono-unsaturated 3-oxo-fatty acyl-[acyl-carrier protein] + CO2 + Acyl-carrier protein (R13266, EC 2.3.1.293). Catalysed by meromycolic acid 3-oxoacyl-[acyl-carrier protein] synthase I: GII34_14920.
13. Ultra-long-chain mono-unsaturated 3-oxo-fatty acyl-[acyl-carrier protein] <=> Ultra-long-chain mono-unsaturated (3R)-3-hydroxyacyl-[acyl-carrier protein]. Ultra-long-chain mono-unsaturated (3R)-3-hydroxyacyl-[acyl-carrier protein] + NADP+ <=> Ultra-long-chain mono-unsaturated 3-oxo-fatty acyl-[acyl-carrier protein] + NADPH + H+ (R13267, EC 1.1.1.-). Catalysed by meromycolic acid 3-oxoacyl-[acyl-carrier protein] reductase: GII34_12135.
14. Ultra-long-chain mono-unsaturated (3R)-3-hydroxyacyl-[acyl-carrier protein] <=> Ultra-long-chain mono-unsaturated trans-2-enoyl-[acyl-carrier protein]. Reaction R13268.
15. Ultra-long-chain mono-unsaturated trans-2-enoyl-[acyl-carrier protein] <=> Ultra-long-chain mono-unsaturated acyl-[acyl-carrier protein]. Ultra-long-chain mono-unsaturated acyl-[acyl-carrier protein] + NAD+ <=> Ultra-long-chain mono-unsaturated trans-2-enoyl-[acyl-carrier protein] + NADH + H+ (R13269, EC 1.3.1.118). Catalysed by meromycolic acid enoyl-[acyl-carrier protein] reductase: fabI.

## Gluconeogenesis, oxaloacetate => fructose-6P (module M00003, complete in this genome)
1. Oxaloacetate <=> Phosphoenolpyruvate. GTP + Oxaloacetate <=> GDP + Phosphoenolpyruvate + CO2 (R00431, EC 4.1.1.32). Catalysed by phosphoenolpyruvate carboxykinase (GTP): GII34_01925. Alternatively: ITP + Oxaloacetate <=> IDP + Phosphoenolpyruvate + CO2 (R00726, EC 4.1.1.32). Catalysed by phosphoenolpyruvate carboxykinase (GTP): GII34_01925.
2. Phosphoenolpyruvate <=> 2-Phospho-D-glycerate. Reaction R00658 (GII34_06875), as in step 9 of module M00001.
3. 2-Phospho-D-glycerate <=> 3-Phospho-D-glycerate. Reaction R01518 (GII34_03820), as in step 8 of module M00001.
4. 3-Phospho-D-glycerate <=> 3-Phospho-D-glyceroyl phosphate. Reaction R01512 (pgk), as in step 7 of module M00001.
5. 3-Phospho-D-glyceroyl phosphate <=> D-Glyceraldehyde 3-phosphate. Reaction R01061 (gap), as in step 6 of module M00001.
6. D-Glyceraldehyde 3-phosphate <=> Glycerone phosphate. Reaction R01015 (GII34_12450), as in step 5 of module M00001.
7. Glycerone phosphate + D-Glyceraldehyde 3-phosphate <=> D-Fructose 1,6-bisphosphate. Reaction R01068 (fbaA), as in step 4 of module M00001.
8. D-Fructose 1,6-bisphosphate <=> D-Fructose 6-phosphate. D-Fructose 1,6-bisphosphate + H2O <=> D-Fructose 6-phosphate + Orthophosphate (R00762, EC 3.1.3.11). Catalysed by fructose-1,6-bisphosphatase II: glpX (GII34_07205).

## Heme biosynthesis, bacteria, glutamyl-tRNA => coproporphyrin III => heme (module M00926, complete in this genome)
1. L-Glutamyl-tRNA(Glu) <=> (S)-4-Amino-5-oxopentanoate. L-Glutamyl-tRNA(Glu) + NADPH + H+ <=> (S)-4-Amino-5-oxopentanoate + tRNA(Glu) + NADP+ (R04109, EC 1.2.1.70). Catalysed by glutamyl-tRNA reductase: GII34_03925.
2. (S)-4-Amino-5-oxopentanoate <=> 5-Aminolevulinate. 5-Aminolevulinate <=> (S)-4-Amino-5-oxopentanoate (R02272, EC 5.4.3.8). Catalysed by glutamate-1-semialdehyde 2,1-aminomutase: hemL (GII34_04005), GII34_04235.
3. 5-Aminolevulinate <=> Porphobilinogen. 2 5-Aminolevulinate <=> Porphobilinogen + 2 H2O (R00036, EC 4.2.1.24). Catalysed by porphobilinogen synthase: hemB (GII34_03940).
4. Porphobilinogen <=> Hydroxymethylbilane. 4 Porphobilinogen + H2O <=> Hydroxymethylbilane + 4 Ammonia (R00084, EC 2.5.1.61). Catalysed by hydroxymethylbilane synthase: hemC (GII34_03930).
5. Hydroxymethylbilane <=> Uroporphyrinogen III. Hydroxymethylbilane <=> Uroporphyrinogen III + H2O (R03165, EC 4.2.1.75). Catalysed by uroporphyrinogen-III synthase: GII34_17075; uroporphyrinogen III methyltransferase / synthase: GII34_03935.
6. Uroporphyrinogen III <=> Coproporphyrinogen III. Uroporphyrinogen III <=> Coproporphyrinogen III + 4 CO2 (R03197, EC 4.1.1.37). Catalysed by uroporphyrinogen decarboxylase: hemE (GII34_10525).
7. Coproporphyrinogen III <=> Coproporphyrin III. Coproporphyrinogen III + 3 Oxygen <=> Coproporphyrin III + 3 Hydrogen peroxide (R04178, EC 1.3.3.15). Catalysed by protoporphyrinogen/coproporphyrinogen III oxidase: GII34_10530.
8. Coproporphyrin III <=> Fe-coproporphyrin III. Fe-coproporphyrin III + 2 H+ <=> Coproporphyrin III + Fe2+ (R11329, EC 4.99.1.9). Catalysed by protoporphyrin/coproporphyrin ferrochelatase: GII34_12125.
9. Fe-coproporphyrin III <=> Heme. Fe-coproporphyrin III + 2 Hydrogen peroxide <=> Heme + 2 CO2 + 4 H2O (R11522, EC 1.3.98.5). Catalysed by hydrogen peroxide-dependent heme synthase: GII34_10535.

## Deoxyribonucleotide biosynthesis, ADP/GDP/CDP/UDP => dATP/dGTP/dCTP/dUTP (module M00053, complete in this genome)
1. ADP <=> dADP. dADP + Thioredoxin disulfide + H2O <=> Thioredoxin + ADP (R02017, EC 1.17.4.1). Catalysed by ribonucleoside-diphosphate reductase alpha chain: nrdE (GII34_15960); ribonucleoside-diphosphate reductase beta chain: nrdF (GII34_15955).
2. dADP <=> dATP. ATP + dADP <=> ADP + dATP (R01137, EC 2.7.4.6). Catalysed by nucleoside-diphosphate kinase: GII34_09425.
3. New starting compound: GDP <=> dGDP. dGDP + Thioredoxin disulfide + H2O <=> GDP + Thioredoxin (R02019, EC 1.17.4.1). Catalysed by ribonucleoside-diphosphate reductase alpha chain: nrdE; ribonucleoside-diphosphate reductase beta chain: nrdF.
4. dGDP <=> dGTP. ATP + dGDP <=> ADP + dGTP (R01857, EC 2.7.4.6). Catalysed by nucleoside-diphosphate kinase: GII34_09425.
5. New starting compound: CDP <=> dCDP. dCDP + Thioredoxin disulfide + H2O <=> Thioredoxin + CDP (R02024, EC 1.17.4.1). Catalysed by ribonucleoside-diphosphate reductase alpha chain: nrdE; ribonucleoside-diphosphate reductase beta chain: nrdF.
6. dCDP <=> dCTP. ATP + dCDP <=> ADP + dCTP (R02326, EC 2.7.4.6). Catalysed by nucleoside-diphosphate kinase: GII34_09425.
7. New starting compound: UDP <=> dUDP. dUDP + Thioredoxin disulfide + H2O <=> Thioredoxin + UDP (R02018, EC 1.17.4.1). Catalysed by ribonucleoside-diphosphate reductase alpha chain: nrdE; ribonucleoside-diphosphate reductase beta chain: nrdF.
8. dUDP <=> dUTP. ATP + dUDP <=> ADP + dUTP (R02331, EC 2.7.4.6). Catalysed by nucleoside-diphosphate kinase: GII34_09425.

## Siroheme biosynthesis, glutamyl-tRNA => siroheme (module M00846, complete in this genome)
1. L-Glutamyl-tRNA(Glu) <=> (S)-4-Amino-5-oxopentanoate. Reaction R04109 (GII34_03925), as in step 1 of module M00926.
2. (S)-4-Amino-5-oxopentanoate <=> 5-Aminolevulinate. Reaction R02272 (hemL, GII34_04235), as in step 2 of module M00926.
3. 5-Aminolevulinate <=> Porphobilinogen. Reaction R00036 (hemB), as in step 3 of module M00926.
4. Porphobilinogen <=> Hydroxymethylbilane. Reaction R00084 (hemC), as in step 4 of module M00926.
5. Hydroxymethylbilane <=> Uroporphyrinogen III. Reaction R03165 (GII34_17075, GII34_03935), as in step 5 of module M00926.
6. Uroporphyrinogen III <=> Precorrin 2. 2 S-Adenosyl-L-methionine + Uroporphyrinogen III <=> 2 S-Adenosyl-L-homocysteine + Precorrin 2 (R03194, EC 2.1.1.107). Catalysed by uroporphyrin-III C-methyltransferase / precorrin-2 dehydrogenase / sirohydrochlorin ferrochelatase: cobA (GII34_09930); uroporphyrinogen III methyltransferase / synthase: GII34_03935.
7. Precorrin 2 <=> Sirohydrochlorin. Precorrin 2 + NAD+ <=> Sirohydrochlorin + NADH + H+ (R03947, EC 1.3.1.76). Catalysed by uroporphyrin-III C-methyltransferase / precorrin-2 dehydrogenase / sirohydrochlorin ferrochelatase: cobA.
8. Sirohydrochlorin <=> Siroheme. Siroheme + 2 H+ <=> Fe2+ + Sirohydrochlorin (R02864, EC 4.99.1.4). Catalysed by uroporphyrin-III C-methyltransferase / precorrin-2 dehydrogenase / sirohydrochlorin ferrochelatase: cobA.

## Pyrimidine deoxyribonucleotide biosynthesis, UDP => dTTP (module M00938, complete in this genome)
1. UDP <=> dUDP. Reaction R02018 (nrdE, nrdF), as in step 7 of module M00053.
2. dUDP <=> dUTP. Reaction R02331 (GII34_09425), as in step 8 of module M00053.
3. dUTP <=> dUMP. dUTP + H2O <=> dUMP + Diphosphate (R02100, EC 3.6.1.23). Catalysed by dUTP diphosphatase: GII34_10455.
4. dUMP <=> dTMP. dUMP + 5,10-Methylenetetrahydrofolate <=> Dihydrofolate + dTMP (R02101, EC 2.1.1.45). Catalysed by thymidylate synthase: GII34_10125. Alternatively: 5,10-Methylenetetrahydrofolate + dUMP + NADPH + H+ <=> Tetrahydrofolate + dTMP + NADP+ (R06613, EC 2.1.1.148). Catalysed by thymidylate synthase (FAD): GII34_10155.
5. dTMP <=> dTDP. ATP + dTMP <=> ADP + dTDP (R02094, EC 2.7.4.9). Catalysed by dTMP kinase: GII34_17395.
6. dTDP <=> dTTP. ATP + dTDP <=> ADP + dTTP (R02093, EC 2.7.4.6). Catalysed by nucleoside-diphosphate kinase: GII34_09425.

## UDP-MurNAc biosynthesis, Fru-6P => UDP-MurNAc (module M00995, complete in this genome)
1. D-Fructose 6-phosphate <=> D-Glucosamine 6-phosphate. L-Glutamine + D-Fructose 6-phosphate <=> L-Glutamate + D-Glucosamine 6-phosphate (R00768, EC 2.6.1.16). Catalysed by glutamine---fructose-6-phosphate transaminase (isomerizing): glmS (GII34_07365).
2. D-Glucosamine 6-phosphate <=> alpha-D-Glucosamine 1-phosphate. alpha-D-Glucosamine 1-phosphate <=> D-Glucosamine 6-phosphate (R02060, EC 5.4.2.10). Catalysed by phosphoglucosamine mutase: GII34_07335.
3. alpha-D-Glucosamine 1-phosphate <=> N-Acetyl-alpha-D-glucosamine 1-phosphate. Acetyl-CoA + alpha-D-Glucosamine 1-phosphate <=> CoA + N-Acetyl-alpha-D-glucosamine 1-phosphate (R05332, EC 2.3.1.157). Catalysed by bifunctional UDP-N-acetylglucosamine pyrophosphorylase / glucosamine-1-phosphate N-acetyltransferase: glmU (GII34_06775).
4. N-Acetyl-alpha-D-glucosamine 1-phosphate <=> UDP-N-acetyl-alpha-D-glucosamine. UTP + N-Acetyl-alpha-D-glucosamine 1-phosphate <=> Diphosphate + UDP-N-acetyl-alpha-D-glucosamine (R00416, EC 2.7.7.23). Catalysed by bifunctional UDP-N-acetylglucosamine pyrophosphorylase / glucosamine-1-phosphate N-acetyltransferase: glmU.
5. UDP-N-acetyl-alpha-D-glucosamine <=> UDP-N-acetyl-3-(1-carboxyvinyl)-D-glucosamine. Phosphoenolpyruvate + UDP-N-acetyl-alpha-D-glucosamine <=> UDP-N-acetyl-3-(1-carboxyvinyl)-D-glucosamine + Orthophosphate (R00660, EC 2.5.1.7). Catalysed by UDP-N-acetylglucosamine 1-carboxyvinyltransferase: murA (GII34_08650).
6. UDP-N-acetyl-3-(1-carboxyvinyl)-D-glucosamine <=> UDP-N-acetylmuramate. UDP-N-acetylmuramate + NAD+ <=> UDP-N-acetyl-3-(1-carboxyvinyl)-D-glucosamine + NADH + H+ (R03191, EC 1.3.1.98). Catalysed by UDP-N-acetylmuramate dehydrogenase: GII34_02170. Alternatively: UDP-N-acetylmuramate + NADP+ <=> UDP-N-acetyl-3-(1-carboxyvinyl)-D-glucosamine + NADPH + H+ (R03192, EC 1.3.1.98). Catalysed by UDP-N-acetylmuramate dehydrogenase: GII34_02170.

## Ornithine biosynthesis, glutamate => ornithine (module M00028, complete in this genome)
1. L-Glutamate <=> N-Acetyl-L-glutamate. Acetyl-CoA + L-Glutamate <=> CoA + N-Acetyl-L-glutamate (R00259, EC 2.3.1.1). Catalysed by amino-acid N-acetyltransferase: GII34_10180; glutamate N-acetyltransferase / amino-acid N-acetyltransferase: argJ (GII34_13495); N-acetylglutamate synthase: GII34_03170.
2. N-Acetyl-L-glutamate <=> N-Acetyl-L-glutamate 5-phosphate. ATP + N-Acetyl-L-glutamate <=> ADP + N-Acetyl-L-glutamate 5-phosphate (R02649, EC 2.7.2.8). Catalysed by acetylglutamate kinase: argB (GII34_13490).
3. N-Acetyl-L-glutamate 5-phosphate <=> N-Acetyl-L-glutamate 5-semialdehyde. N-Acetyl-L-glutamate 5-semialdehyde + Orthophosphate + NADP+ <=> N-Acetyl-L-glutamate 5-phosphate + NADPH + H+ (R03443, EC 1.2.1.38). Catalysed by N-acetyl-gamma-glutamyl-phosphate reductase: GII34_13500.
4. N-Acetyl-L-glutamate 5-semialdehyde <=> N-Acetylornithine. N-Acetylornithine + 2-Oxoglutarate <=> N-Acetyl-L-glutamate 5-semialdehyde + L-Glutamate (R02283, EC 2.6.1.11). Catalysed by acetylornithine/N-succinyldiaminopimelate aminotransferase: GII34_13485.
5. N-Acetylornithine <=> L-Ornithine. N-Acetylornithine + H2O <=> Acetate + L-Ornithine (R00669, EC 3.5.1.16). Catalysed by acetylornithine deacetylase: GII34_19255. Alternatively: N-Acetylornithine + L-Glutamate <=> L-Ornithine + N-Acetyl-L-glutamate (R02282, EC 2.3.1.35). Catalysed by glutamate N-acetyltransferase / amino-acid N-acetyltransferase: argJ.

## Lycopene biosynthesis, geranylgeranyl-PP => lycopene (module M00097, complete in this genome)
1. Geranylgeranyl diphosphate <=> Prephytoene diphosphate. 2 Geranylgeranyl diphosphate <=> Diphosphate + Prephytoene diphosphate (R02065, EC 2.5.1.32). Catalysed by 15-cis-phytoene synthase: GII34_14410.
2. Prephytoene diphosphate <=> 15-cis-Phytoene. Prephytoene diphosphate <=> Diphosphate + 15-cis-Phytoene (R04218, EC 2.5.1.32). Catalysed by 15-cis-phytoene synthase: GII34_14410.
3. 15-cis-Phytoene <=> 15,9'-dicis-Phytofluene. Reaction R09653.
4. 15,9'-dicis-Phytofluene <=> 9,15,9'-tricis-zeta-Carotene. Reaction R09654.
5. 9,15,9'-tricis-zeta-Carotene <=> 9,9'-dicis-zeta-Carotene. Reaction R09655.
6. 9,9'-dicis-zeta-Carotene <=> 7,9,9'-tricis-Neurosporene. Reaction R09656.
7. 7,9,9'-tricis-Neurosporene <=> 7,9,7',9'-tetracis-Lycopene. Reaction R09658.
8. 7,9,7',9'-tetracis-Lycopene <=> Lycopene. Reaction R07512.
9. From the product of step 2: 15-cis-Phytoene <=> all-trans-Phytofluene. 15-cis-Phytoene + Acceptor <=> all-trans-Phytofluene + Reduced acceptor (R09692, EC 1.3.99.28, 1.3.99.29, 1.3.99.31). Catalysed by phytoene desaturase: crtI (GII34_14400).
